Tyrosine, Tryptophan, and Phenylalanine Metabolism in an organism or community that the file does not name
Subsystem of SRR9221957.asm1 (Gibbons-Lab/2021_microbiome_course_data), a genome-scale metabolic model of an organism or community that the file does not name. It holds 17 reactions and 13 genes.
The model file names no subsystems; reactions are grouped by the subsystem or pathway that their identifiers have in BiGG, VMH, KEGG or MetaCyc, so a group may be only a fragment of its pathway.

- D-Erythrose 4-phosphate + H2O + Phosphoenolpyruvate -> 2-Dehydro-3-deoxy-D-arabino-heptonate 7-phosphate + Phosphate in the cytosol. 3-deoxy-D-arabino-heptulosonate 7-phosphate synthetase (EC 2.5.1.54), encoded by k79_77_44.
- 2-Dehydro-3-deoxy-D-arabino-heptonate 7-phosphate -> 3-Dehydroquinate + Phosphate in the cytosol. 3-dehydroquinate synthase (EC 4.2.3.4), encoded by k79_66_51 or k79_74_17.
- 3-Dehydroquinate -> 3-Dehydroshikimate + H2O in the cytosol. 3-dehydroquinate dehydratase, irreversible (EC 4.2.1.10), encoded by k79_102_44 or k79_74_17 or k79_76_1.
- 3-Dehydroshikimate + H+ + Nicotinamide adenine dinucleotide phosphate - reduced <-> Nicotinamide adenine dinucleotide phosphate + Shikimate in the cytosol. Shikimate dehydrogenase (EC 1.1.1.25, 1.1.1.282), encoded by k79_26_56 or k79_74_17.
- ATP + Shikimate -> ADP + H+ + Shikimate 5-phosphate in the cytosol. Shikimate kinase (EC 2.7.1.71), encoded by k79_66_51 or k79_74_17.
- Phosphoenolpyruvate + Shikimate 5-phosphate <-> 5-O-(1-Carboxyvinyl)-3-phosphoshikimate + Phosphate in the cytosol. 3-phosphoshikimate 1-carboxyvinyltransferase (EC 2.5.1.19), encoded by k79_74_17 or k79_74_18.
- 5-O-(1-Carboxyvinyl)-3-phosphoshikimate -> Chorismate + Phosphate in the cytosol. Chorismate synthase (EC 4.2.3.5), encoded by k79_74_16.
- Chorismate -> Prephenate in the cytosol. Chorismate mutase (EC 5.4.99.5), encoded by k79_77_44.
- Nicotinamide adenine dinucleotide + Prephenate -> 3-(4-Hydroxyphenyl)pyruvate + CO2 + Nicotinamide adenine dinucleotide - reduced in the cytosol. Prephenate dehydrogenase (EC 1.3.1.12), encoded by k79_74_18.
- 2-Oxoglutarate + L-Tyrosine <-> 3-(4-Hydroxyphenyl)pyruvate + L-Glutamate in the cytosol. Tyrosine transaminase (EC 2.6.1.1, 2.6.1.5, 2.6.1.57, 2.6.1.9), encoded by k79_119_13 or k79_133_24 or k79_153_39 or k79_62_20.
- 3-(4-Hydroxyphenyl)pyruvate + L-Glutamate -> 2-Oxoglutarate + L-Tyrosine in the cytosol. Tyrosine transaminase  irreversible (EC 2.6.1.1, 2.6.1.5, 2.6.1.57, 2.6.1.9), encoded by k79_153_39 or k79_56_48.
- 2-Oxoglutarate + L-Phenylalanine <-> L-Glutamate + Phenylpyruvate in the cytosol. Phenylalanine transaminase (EC 2.6.1.1, 2.6.1.5, 2.6.1.57, 2.6.1.9), encoded by k79_119_13 or k79_133_24 or k79_153_39 or k79_56_48 or k79_62_20.
- H+ + Prephenate -> CO2 + H2O + Phenylpyruvate in the cytosol. Prephenate dehydratase (EC 4.2.1.51, 4.2.1.91), encoded by k79_77_44.
- Anthranilate + 5-Phospho-alpha-D-ribose 1-diphosphate -> Diphosphate + N-(5-Phospho-D-ribosyl)anthranilate in the cytosol. Anthranilate phosphoribosyltransferase (EC 2.4.2.18), no gene assigned.
- N-(5-Phospho-D-ribosyl)anthranilate -> 1-(2-Carboxyphenylamino)-1-deoxy-D-ribulose 5-phosphate in the cytosol. Phosphoribosylanthranilate isomerase (irreversible) (EC 5.3.1.24), no gene assigned.
- 1-(2-Carboxyphenylamino)-1-deoxy-D-ribulose 5-phosphate + H+ -> C'-(3-Indolyl)-glycerol 3-phosphate + CO2 + H2O in the cytosol. Indole-3-glycerol-phosphate synthase (EC 4.1.1.48), no gene assigned.
- C'-(3-Indolyl)-glycerol 3-phosphate + L-Serine -> Glyceraldehyde 3-phosphate + H2O + L-Tryptophan in the cytosol. Tryptophan synthase (indoleglycerol phosphate) (EC 4.2.1.20), no gene assigned.